One subsystem of 1382923.3 (emmamglass/Bacterial_Pathogens_GENRE_Database), a genome-scale metabolic model of Helicobacter pylori oki154: 9 reactions and 2 genes.
The model file names no subsystems; reactions are grouped by the subsystem or pathway that their identifiers have in BiGG, VMH, KEGG or MetaCyc, so a group may be only a fragment of its pathway.
Identifiers like hpye:HPOKI154_07345 are KEGG genes, often of other species, which seem to stand in for this genome's matching genes.

- 2-Oxoglutarate + L-Valine <-> L-Glutamate + 3-Methyl-2-oxobutanoate in the cytosol. Valine Transaminase (EC 2.6.1.42, 2.6.1.6), encoded by hpye:HPOKI154_07345.
- 2-Oxoglutarate + L-Isoleucine <-> L-Glutamate + 3MOP in the cytosol. Isoleucine Transaminase (EC 2.6.1.42), encoded by hpye:HPOKI154_07345.
- 2-Oxoglutarate + L-Leucine <-> L-Glutamate + 4MOP in the cytosol. BRANCHED-CHAINAMINOTRANSFERLEU-RXN (EC 2.6.1.42, 2.6.1.6, 2.6.1.67), encoded by hpye:HPOKI154_07345.
- 4MOP + TPP + H+ <-> 3-Methyl-1-hydroxybutyl-TPP + CO2 in the cytosol. 3-methyl-2-oxobutanoate dehydrogenase, 4-Methyl-2-oxopentanoate transforming (EC 1.2.4.4), encoded by vbs:EGM51_15505.
- Lipoamide + 3-Methyl-1-hydroxybutyl-TPP <-> S-(3-Methylbutanoyl)-dihydrolipoamide-E + TPP + H+ in the cytosol. rxn07433 (EC 1.2.4.4), encoded by vbs:EGM51_15505.
- Lipoamide + 2-Methyl-1-hydroxybutyl-TPP <-> S-(2-Methylbutanoyl)-dihydrolipoamide-E + TPP + H+ in the cytosol. rxn07435 (EC 1.2.4.4), encoded by vbs:EGM51_15505.
- 3MOP + TPP + H+ <-> CO2 + 2-Methyl-1-hydroxybutyl-TPP in the cytosol. 3-methyl-2-oxobutanoate dehydrogenase, 3-Methyl-2-oxopentanoate transforming (EC 1.2.4.4), encoded by vbs:EGM51_15505.
- 2-Methyl-1-hydroxypropyl-TPP + Lipoamide <-> TPP + S-(2-Methylpropionyl)-dihydrolipoamide in the cytosol. 3-methyl-2-oxobutanoate dehydrogenase, 2-Methyl-1-hydroxypropyl-ThPP transforming (EC 1.2.4.4), encoded by vbs:EGM51_15505.
- TPP + H+ + 3-Methyl-2-oxobutanoate <-> CO2 + 2-Methyl-1-hydroxypropyl-TPP in the cytosol. 3-methyl-2-oxobutanoate dehydrogenase (EC 1.2.4.4), encoded by vbs:EGM51_15505.

Subsystem: Valine, leucine and isoleucine degradation